Path2Models BMID000000142196: Reactions with no subsystem
Organism: Streptococcus suis D12
15 reactions and 22 genes.

1. succinate:acceptor oxidoreductase, EC 1.3.99.1
   AH2 + fumarate(2-) <=> succinate(2-) + an oxidized electron acceptor  (intracellular)
   Genes: SSUD12_2111

2. R02508, EC 2.5.1.48
   H(+) + succinate(2-) + cystathionine <=> L-cysteine zwitterion + O-succinyl-L-homoserinate(1-)  (intracellular)
   Genes: SSUD12_1516

3. O3-acetyl-L-serine:thiosulfate 2-amino-2-carboxyethyltransferase (reducing, L-cysteine-forming), EC 2.5.1.47, 2.5.1.49, 4.2.99.8
   H(+) + thioredoxin + trioxidosulfanidosulfate(1-) + O-acetyl-L-serine zwitterion <=> thioredoxin disulfide + acetate + L-cysteine zwitterion + HSO(3)(-)  (intracellular)
   Genes: SSUD12_0411 or SSUD12_0858

4. citrate oxaloacetate-lyase (forming acetate from the pro-S carboxymethyl group of citrate), EC 4.1.3.6
   citrate <=> acetate + oxaloacetate  (intracellular)
   Genes: SSUD12_0731

5. Cystathionine L-homocysteine-lyase (deaminating), EC 4.4.1.8
   H2O + cystathionine <=> homocysteine zwitterion + NH4(+) + pyruvate  (intracellular)
   Genes: SSUD12_1515

6. 2-Acetolactate pyruvate-lyase (carboxylating), EC 2.2.1.6
   pyruvate + 2-Hydroxyethyl-ThPP <=> H(+) + 2-acetyllactate + Thiamine diphosphate  (intracellular)
   Genes: SSUD12_1860 or SSUD12_1861

7. pyruvate:NAD+ 2-oxidoreductase (CoA-acetylating), EC 1.2.1.-, 1.2.1.51, 1.2.4.1, 1.8.1.4, 2.3.1.12
   CoA + pyruvate + NAD(+) <=> NADH(2-) + CO(2) + acetyl-CoA(4-)  (intracellular)
   Genes: SSUD12_0188 or SSUD12_1099 or SSUD12_1812 or SSUD12_1813 or SSUD12_1814 or SSUD12_1815

8. Acetyl-CoA:carbon-dioxide ligase (ADP-forming), EC 6.4.1.2
   acetyl-CoA(4-) + Carboxybiotin-carboxyl-carrier protein <=> malonyl-CoA(5-) + Holo-[carboxylase]  (intracellular)
   Genes: SSUD12_1760 or SSUD12_1761 or SSUD12_1762 or SSUD12_1764

9. biotin-carboxyl-carrier-protein:carbon-dioxide ligase (ADP-forming), EC 6.3.4.14
   ATP + bicarbonate + Holo-[carboxylase] <=> Carboxybiotin-carboxyl-carrier protein + ADP + phosphate  (intracellular)
   Genes: SSUD12_1762 or SSUD12_1760 or SSUD12_1761 or SSUD12_1764

10. 2-Oxoglutarate dehydrogenase complex, EC 1.2.1.52, 1.2.4.2, 1.8.1.4, 2.3.1.61
   CoA + 2-oxoglutarate + NAD(+) <=> NADH(2-) + CO(2) + succinyl-CoA(5-)  (intracellular)
   Genes: SSUD12_1812

11. 2-oxoglutarate:[dihydrolipoyllysine-residue succinyltransferase]-lipoyllysine 2-oxidoreductase (decarboxylating, acceptor-succinylating), EC 1.2.4.2
   2 H(+) + 2-oxoglutarate + Enzyme N6-(lipoyl)lysine <=> CO(2) + [Dihydrolipoyllysine-residue succinyltransferase] S-succinyldihydrolipoyllysine  (intracellular)
   Genes: SSUD12_1812

12. RXN-13158.c, EC 1.1.1.85
   NAD(+) + (2R,3S)-3-isopropylmalate(2-) <=> NADH(2-) + CO(2) + 4-methyl-2-oxopentanoate  (intracellular)
   Genes: SSUD12_1914

13. citrate hydroxymutase, EC 4.2.1.3
   isocitrate(3-) <=> citrate  (intracellular)
   Genes: SSUD12_0730

14. 3-isopropylmalate dehydratase, EC 4.2.1.33
   (2S)-2-isopropylmalate(2-) <=> (2R,3S)-3-isopropylmalate(2-)  (intracellular)
   Genes: SSUD12_1913 or SSUD12_1912

15. BIOMASS_REACTION
   glycine + L-tyrosine zwitterion + L-aspartate(1-) + L-lysinium(1+) + L-threonine zwitterion + L-isoleucine zwitterion + L-leucine zwitterion + L-valine zwitterion + L-argininium(1+) + L-asparagine zwitterion + glutamate(1-) + L-glutamine zwitterion + L-proline + L-histidine zwitterion + L-alanine zwitterion + L-serine + L-cysteine zwitterion + L-methionine zwitterion + L-phenylalanine + L-tryptophan zwitterion + AMP + GMP(3-) + CMP + UMP(2-) + dAMP + dGMP(2-) + dCMP(2-) + dTMP + glycogen + ATP => ADP + phosphate + biomass  (biomass)

Genes: SSUD12_2111, SSUD12_1762, SSUD12_1760, SSUD12_1761, SSUD12_1764, SSUD12_0411, SSUD12_0858, SSUD12_1860, SSUD12_1861, SSUD12_1516, SSUD12_1515, SSUD12_0730, SSUD12_0188, SSUD12_1099, SSUD12_1812, SSUD12_1813, SSUD12_1814, SSUD12_1815, SSUD12_0731, SSUD12_1914, SSUD12_1913, SSUD12_1912